Pathway: Nucleotide metabolism - Macaca nemestrina (pig-tailed macaque)
KEGG pathway mni01232
Organism: Macaca nemestrina (pig-tailed macaque) (Eukaryotes > Animals > Mammals > Primates)
Derived from the reference map by orthology, which does not show that the pathway is active here.
Class: Pathway map

Deoxyribonucleotide biosynthesis, ADP/GDP/CDP/UDP => dATP/dGTP/dCTP/dUTP (module M00053, complete in this genome)
Step 1: ADP => dADP. dADP + Thioredoxin disulfide + H2O <=> Thioredoxin + ADP (R02017, EC 1.17.4.1). Catalysed by ribonucleoside-diphosphate reductase subunit M1: RRM1 (105468675); ribonucleoside-diphosphate reductase subunit M2: RRM2B (105476132), RRM2 (105486499).
Step 2: dADP <=> dATP. ATP + dADP <=> ADP + dATP (R01137, EC 2.7.4.6). Catalysed by nucleoside-diphosphate kinase: NME1 (105472400), NME2 (105472401), NME6 (105480398), NME3 (105485839), NME4 (105485915), NME7 (105493024); adenylate/nucleoside-diphosphate kinase: AK9 (105492058).
Step 3: New starting compound: GDP => dGDP. dGDP + Thioredoxin disulfide + H2O <=> GDP + Thioredoxin (R02019, EC 1.17.4.1). Catalysed by ribonucleoside-diphosphate reductase subunit M1: RRM1; ribonucleoside-diphosphate reductase subunit M2: RRM2B, RRM2.
Step 4: dGDP <=> dGTP. ATP + dGDP <=> ADP + dGTP (R01857, EC 2.7.4.6). Catalysed by nucleoside-diphosphate kinase: NME1, NME2, NME6, NME3, NME4, NME7; adenylate/nucleoside-diphosphate kinase: AK9.
Step 5: New starting compound: CDP => dCDP. dCDP + Thioredoxin disulfide + H2O <=> Thioredoxin + CDP (R02024, EC 1.17.4.1). Catalysed by ribonucleoside-diphosphate reductase subunit M1: RRM1; ribonucleoside-diphosphate reductase subunit M2: RRM2B, RRM2.
Step 6: dCDP <=> dCTP. ATP + dCDP <=> ADP + dCTP (R02326, EC 2.7.4.6). Catalysed by nucleoside-diphosphate kinase: NME1, NME2, NME6, NME3, NME4, NME7; adenylate/nucleoside-diphosphate kinase: AK9.
Step 7: New starting compound: UDP <=> dUDP. dUDP + Thioredoxin disulfide + H2O <=> Thioredoxin + UDP (R02018, EC 1.17.4.1). Catalysed by ribonucleoside-diphosphate reductase subunit M1: RRM1; ribonucleoside-diphosphate reductase subunit M2: RRM2B, RRM2.
Step 8: dUDP <=> dUTP. ATP + dUDP <=> ADP + dUTP (R02331, EC 2.7.4.6). Catalysed by nucleoside-diphosphate kinase: NME1, NME2, NME6, NME3, NME4, NME7; adenylate/nucleoside-diphosphate kinase: AK9.

Adenine ribonucleotide degradation, AMP => Urate (module M00958, complete in this genome)
Step 1: AMP => IMP. AMP + H2O <=> IMP + Ammonia (R00181, EC 3.5.4.6). Catalysed by AMP deaminase: AMPD1 (105479148), AMPD2 (105479271), AMPD3 (105488771).
Step 2: IMP => Inosine. IMP + H2O <=> Inosine + Orthophosphate (R01126, EC 3.1.3.5). Catalysed by 5'-nucleotidase: NT5C (105469152), NT5DC4 (105472030), NT5C2 (105478332), NT5C1B (105479894), NT5M (105491071), NT5C1A (105494787); 5'-nucleotidase: NT5E (105496064).
Step 3: From the substrate of step 1: AMP => Adenosine. AMP + H2O <=> Adenosine + Orthophosphate (R00183, EC 3.1.3.5). Catalysed by 5'-nucleotidase: NT5C, NT5DC4, NT5C2, NT5C1B, NT5M, NT5C1A; 5'-nucleotidase: NT5E.
Step 4: Adenosine => Inosine. Adenosine + H2O <=> Inosine + Ammonia (R01560, EC 3.5.4.4). Catalysed by adenosine deaminase: ADA (105496410); purine-nucleoside/S-methyl-5'-thioadenosine phosphorylase / adenosine deaminase: LACC1 (105491710); adenosine deaminase CECR1: ADA2 (105480790).
Step 5: Inosine <=> Hypoxanthine. Inosine + Orthophosphate <=> Hypoxanthine + alpha-D-Ribose 1-phosphate (R01863, EC 2.4.2.1). Catalysed by purine-nucleoside phosphorylase: PNP (105499191); purine-nucleoside/S-methyl-5'-thioadenosine phosphorylase / adenosine deaminase: LACC1.
Step 6: Hypoxanthine => Xanthine. Hypoxanthine + NAD+ + H2O <=> Xanthine + NADH + H+ (R01768, EC 1.17.1.4). Catalysed by xanthine dehydrogenase/oxidase: XDH (105479696). Alternatively: Hypoxanthine + Oxygen + H2O <=> Xanthine + Hydrogen peroxide (R01769, EC 1.17.3.2). Catalysed by xanthine dehydrogenase/oxidase: XDH.
Step 7: Xanthine => Urate. Xanthine + NAD+ + H2O <=> Urate + NADH + H+ (R02103, EC 1.17.1.4). Catalysed by xanthine dehydrogenase/oxidase: XDH. Alternatively: Xanthine + H2O + Oxygen <=> Urate + Hydrogen peroxide (R02107, EC 1.17.3.2). Catalysed by xanthine dehydrogenase/oxidase: XDH.

Pyrimidine deoxyribonucleotide biosynthesis, UDP => dTTP (module M00938, complete in this genome)
Step 1: UDP <=> dUDP. Reaction R02018 (RRM1, RRM2B, RRM2), as in step 7 of module M00053.
Step 2: dUDP <=> dUTP. Reaction R02331 (NME1, NME2, NME6, NME3, NME4, NME7, AK9), as in step 8 of module M00053.
Step 3: dUTP => dUMP. dUTP + H2O <=> dUMP + Diphosphate (R02100, EC 3.6.1.23). Catalysed by dUTP diphosphatase: DUT (105490753).
Step 4: dUMP => dTMP. dUMP + 5,10-Methylenetetrahydrofolate <=> Dihydrofolate + dTMP (R02101, EC 2.1.1.45). Catalysed by thymidylate synthase: TYMS (105464663).
Step 5: dTMP => dTDP. ATP + dTMP <=> ADP + dTDP (R02094, EC 2.7.4.9). Catalysed by dTMP kinase: DTYMK (105473755).
Step 6: dTDP <=> dTTP. ATP + dTDP <=> ADP + dTTP (R02093, EC 2.7.4.6). Catalysed by nucleoside-diphosphate kinase: NME1, NME2, NME6, NME3, NME4, NME7; adenylate/nucleoside-diphosphate kinase: AK9.

Adenine ribonucleotide biosynthesis, IMP => ADP,ATP (module M00049, complete in this genome)
Step 1: IMP => N6-(1,2-Dicarboxyethyl)-AMP. GTP + IMP + L-Aspartate <=> GDP + Orthophosphate + N6-(1,2-Dicarboxyethyl)-AMP (R01135, EC 6.3.4.4). Catalysed by adenylosuccinate synthase: ADSS2 (105474685), ADSS1 (105489839).
Step 2: N6-(1,2-Dicarboxyethyl)-AMP => AMP. N6-(1,2-Dicarboxyethyl)-AMP <=> Fumarate + AMP (R01083, EC 4.3.2.2). Catalysed by adenylosuccinate lyase: ADSL (105464404).
Step 3: AMP <=> ADP. ATP + AMP <=> 2 ADP (R00127, EC 2.7.4.3). Catalysed by adenylate kinase: AK1 (105463961), AK8 (105464067), AK7 (105467660), AK5 (105482680), 105484702, AK2 (105494658), AK4 (105498458); adenylate kinase: AK6 (105475189); adenylate/nucleoside-diphosphate kinase: AK9. Alternatively: Nucleoside triphosphate + AMP <=> NDP + ADP (R00333, EC 2.7.4.10). Catalysed by nucleoside-triphosphate--adenylate kinase: AK3 (105491838).
Step 4: ADP <=> ATP. ATP + NDP <=> ADP + Nucleoside triphosphate (R00331, EC 2.7.4.6). Catalysed by nucleoside-diphosphate kinase: NME1, NME2, NME6, NME3, NME4, NME7; adenylate/nucleoside-diphosphate kinase: AK9.

Guanine ribonucleotide biosynthesis, IMP => GDP,GTP (module M00050, complete in this genome)
Step 1: IMP => Xanthosine 5'-phosphate. IMP + NAD+ + H2O <=> Xanthosine 5'-phosphate + NADH + H+ (R01130, EC 1.1.1.205). Catalysed by IMP dehydrogenase: IMPDH1 (105474616), IMPDH2 (105480425).
Step 2: Xanthosine 5'-phosphate => GMP. ATP + Xanthosine 5'-phosphate + Ammonia <=> AMP + Diphosphate + GMP (R01230, EC 6.3.5.2). Catalysed by GMP synthase (glutamine-hydrolysing): GMPS (105488600). Alternatively: ATP + Xanthosine 5'-phosphate + L-Glutamine + H2O <=> AMP + Diphosphate + GMP + L-Glutamate (R01231, EC 6.3.5.2). Catalysed by GMP synthase (glutamine-hydrolysing): GMPS.
Step 3: GMP <=> GDP. ATP + GMP <=> ADP + GDP (R00332, EC 2.7.4.8). Catalysed by guanylate kinase: GUK1 (105499666).
Step 4: GDP <=> GTP. ATP + GDP <=> ADP + GTP (R00330, EC 2.7.4.6). Catalysed by nucleoside-diphosphate kinase: NME1, NME2, NME6, NME3, NME4, NME7; adenylate/nucleoside-diphosphate kinase: AK9.

Pyrimidine ribonucleotide biosynthesis, UMP => UDP/UTP,CDP/CTP (module M00052, complete in this genome)
Step 1: UMP <=> UDP. ATP + UMP <=> ADP + UDP (R00158, EC 2.7.4.14). Catalysed by UMP-CMP kinase: CMPK1 (105494990); UMP-CMP kinase 2, mitochondrial: CMPK2 (105486545).
Step 2: UDP <=> UTP. ATP + UDP <=> ADP + UTP (R00156, EC 2.7.4.6). Catalysed by nucleoside-diphosphate kinase: NME1, NME2, NME6, NME3, NME4, NME7; adenylate/nucleoside-diphosphate kinase: AK9.
Step 3: UTP => CTP. ATP + UTP + Ammonia <=> ADP + Orthophosphate + CTP (R00571, EC 6.3.4.2). Catalysed by CTP synthase: CTPS2 (105478168), CTPS1 (105494824). Alternatively: ATP + UTP + L-Glutamine + H2O <=> ADP + Orthophosphate + CTP + L-Glutamate (R00573, EC 6.3.4.2). Catalysed by CTP synthase: CTPS2, CTPS1.
Step 4: CTP <=> CDP. ATP + CDP <=> ADP + CTP (R00570, EC 2.7.4.6). Catalysed by nucleoside-diphosphate kinase: NME1, NME2, NME6, NME3, NME4, NME7; adenylate/nucleoside-diphosphate kinase: AK9.

Guanine ribonucleotide degradation, GMP => Urate (module M00959, complete in this genome)
Step 1: GMP => Guanosine. GMP + H2O <=> Guanosine + Orthophosphate (R01227, EC 3.1.3.5). Catalysed by 5'-nucleotidase: NT5C, NT5DC4, NT5C2, NT5C1B, NT5M, NT5C1A; 5'-nucleotidase: NT5E.
Step 2: Guanosine <=> Guanine. Guanosine + Orthophosphate <=> Guanine + alpha-D-Ribose 1-phosphate (R02147, EC 2.4.2.1). Catalysed by purine-nucleoside phosphorylase: PNP; purine-nucleoside/S-methyl-5'-thioadenosine phosphorylase / adenosine deaminase: LACC1.
Step 3: Guanine => Xanthine. Guanine + H2O <=> Xanthine + Ammonia (R01676, EC 3.5.4.3). Catalysed by guanine deaminase: GDA (105498668).
Step 4: Xanthine => Urate. Reaction R02103 (XDH), as in step 7 of module M00958. Alternatively: Reaction R02107 (XDH), as in step 7 of module M00958.

Further reactions
- ADP => AMP. ADP + H2O <=> AMP + Orthophosphate (R00122, EC 3.6.1.5). Catalysed by apyrase: ENTPD8 (105471991), ENTPD3 (105480242).
- Adenine <=> AMP. AMP + Diphosphate <=> Adenine + 5-Phospho-alpha-D-ribose 1-diphosphate (R00190, EC 2.4.2.7). Catalysed by adenine phosphoribosyltransferase: APRT (105488840).
- Hypoxanthine => IMP. IMP + Diphosphate <=> Hypoxanthine + 5-Phospho-alpha-D-ribose 1-diphosphate (R01132, EC 2.4.2.8). Catalysed by hypoxanthine phosphoribosyltransferase: HPRT1 (105481416).
- GDP => GMP. GDP + H2O <=> GMP + Orthophosphate (R00328, EC 3.6.1.5, 3.6.1.6). Catalysed by apyrase: ENTPD8, ENTPD3; ectonucleoside triphosphate diphosphohydrolase 5/6: ENTPD6 (105486729), ENTPD5 (105495806); soluble calcium-activated nucleotidase 1: CANT1 (105469252); ectonucleoside triphosphate diphosphohydrolase 4: ENTPD4 (105482061).
- GMP => IMP. IMP + Ammonia + NADP+ <=> GMP + NADPH + H+ (R01134, EC 1.7.1.7). Catalysed by GMP reductase: GMPR2 (105477857), GMPR (105482483).
- Deoxyguanosine => dGMP. ATP + Deoxyguanosine <=> ADP + dGMP (R01967, EC 2.7.1.113). Catalysed by deoxycitidine/deoxyadenosine/deoxyguanosine kinase: DCK (105477325); deoxyguanosine kinase: DGUOK (105465278).
- dGMP => Deoxyguanosine. dGMP + H2O <=> Deoxyguanosine + Orthophosphate (R01968, EC 3.1.3.5, 3.1.3.89). Catalysed by 5'-nucleotidase: NT5C, NT5DC4, NT5C2, NT5C1B, NT5M, NT5C1A; 5'-deoxynucleotidase: HDDC2 (105465549); 5'-nucleotidase: NT5E.
- Deoxyguanosine <=> Guanine. Deoxyguanosine + Orthophosphate <=> Guanine + 2-Deoxy-D-ribose 1-phosphate (R01969, EC 2.4.2.1). Catalysed by purine-nucleoside phosphorylase: PNP.
- Guanine => GMP. GMP + Diphosphate <=> Guanine + 5-Phospho-alpha-D-ribose 1-diphosphate (R01229, EC 2.4.2.8). Catalysed by hypoxanthine phosphoribosyltransferase: HPRT1.
- dGMP <=> dGDP. ATP + dGMP <=> ADP + dGDP (R02090, EC 2.7.4.8). Catalysed by guanylate kinase: GUK1.
- CDP => CMP. CDP + H2O <=> CMP + Orthophosphate (R00514, EC 3.6.1.5). Catalysed by apyrase: ENTPD8, ENTPD3.
- UMP => Uridine. UMP + H2O <=> Uridine + Orthophosphate (R00963, EC 3.1.3.5). Catalysed by 5'-nucleotidase: NT5C, NT5DC4, NT5C2, NT5C1B, NT5M, NT5C1A; 5'-nucleotidase: NT5E.
- Uridine => UMP. ATP + Uridine <=> ADP + UMP (R00964, EC 2.7.1.48). Catalysed by uridine kinase: UCK1 (105464052), UCKL1 (105470466), UCK2 (105492967).
- Uridine => UMP. GTP + Uridine <=> GDP + UMP (R00968, EC 2.7.1.48). Catalysed by uridine kinase: UCK1, UCKL1, UCK2.
- Uridine <=> Uracil. Uridine + Orthophosphate <=> Uracil + alpha-D-Ribose 1-phosphate (R01876, EC 2.4.2.3). Catalysed by uridine phosphorylase: UPP1 (105492355), UPP2 (105493207).
- CMP => Cytidine. CMP + H2O <=> Cytidine + Orthophosphate (R00511, EC 3.1.3.5, 3.1.3.91). Catalysed by 5'-nucleotidase: NT5C, NT5DC4, NT5C2, NT5C1B, NT5M, NT5C1A; 5'-nucleotidase: NT5E; 7-methylguanosine nucleotidase: NT5C3B (105472142), NT5C3A (105475846).
- Cytidine => CMP. ATP + Cytidine <=> ADP + CMP (R00513, EC 2.7.1.48). Catalysed by uridine kinase: UCK1, UCKL1, UCK2.
- CMP <=> CDP. ATP + CMP <=> ADP + CDP (R00512, EC 2.7.4.14). Catalysed by UMP-CMP kinase: CMPK1; UMP-CMP kinase 2, mitochondrial: CMPK2.
- Cytidine => CMP. GTP + Cytidine <=> GDP + CMP (R00517, EC 2.7.1.48). Catalysed by uridine kinase: UCK1, UCKL1, UCK2.
- Cytidine => Uridine. Cytidine + H2O <=> Uridine + Ammonia (R01878, EC 3.5.4.5). Catalysed by cytidine deaminase: CDA (105483086).
- dCTP => dCMP. dCTP + H2O <=> dCMP + Diphosphate (R01668, EC 3.6.1.12). Catalysed by dCTP diphosphatase: DCTPP1 (105482916).
- dCMP => dUMP. dCMP + H2O <=> dUMP + Ammonia (R01663, EC 3.5.4.12). Catalysed by dCMP deaminase: DCTD (105466608).
- dUMP => dUDP. ATP + dUMP <=> ADP + dUDP (R02098, EC 2.7.4.9). Catalysed by dTMP kinase: DTYMK.
- dUMP => Deoxyuridine. dUMP + H2O <=> Deoxyuridine + Orthophosphate (R02102, EC 3.1.3.5, 3.1.3.89). Catalysed by 5'-nucleotidase: NT5C, NT5DC4, NT5C2, NT5C1B, NT5M, NT5C1A; 5'-deoxynucleotidase: HDDC2; 5'-nucleotidase: NT5E.
- Deoxyuridine => dUMP. ATP + Deoxyuridine <=> ADP + dUMP (R02099, EC 2.7.1.21). Catalysed by thymidine kinase: TK1 (105469379), TK2 (105491461).
- dCMP => Deoxycytidine. dCMP + H2O <=> Deoxycytidine + Orthophosphate (R01664, EC 3.1.3.5, 3.1.3.89). Catalysed by 5'-nucleotidase: NT5C, NT5DC4, NT5C2, NT5C1B, NT5M, NT5C1A; 5'-deoxynucleotidase: HDDC2; 5'-nucleotidase: NT5E.
- Deoxycytidine => dCMP. ATP + Deoxycytidine <=> ADP + dCMP (R01666, EC 2.7.1.74). Catalysed by deoxycitidine/deoxyadenosine/deoxyguanosine kinase: DCK.
- dCMP <=> dCDP. ATP + dCMP <=> ADP + dCDP (R01665, EC 2.7.4.14). Catalysed by UMP-CMP kinase: CMPK1; UMP-CMP kinase 2, mitochondrial: CMPK2.
- Deoxycytidine => Deoxyuridine. Deoxycytidine + H2O <=> Deoxyuridine + Ammonia (R02485, EC 3.5.4.5). Catalysed by cytidine deaminase: CDA.
- dTMP => Thymidine. dTMP + H2O <=> Thymidine + Orthophosphate (R01569, EC 3.1.3.5, 3.1.3.89). Catalysed by 5'-nucleotidase: NT5C, NT5DC4, NT5C2, NT5C1B, NT5M, NT5C1A; 5'-deoxynucleotidase: HDDC2; 5'-nucleotidase: NT5E.
- Thymidine => dTMP. ATP + Thymidine <=> ADP + dTMP (R01567, EC 2.7.1.21). Catalysed by thymidine kinase: TK1, TK2.
- Thymidine <=> Thymine. Thymidine + Orthophosphate <=> Thymine + 2-Deoxy-D-ribose 1-phosphate (R01570, EC 2.4.2.4). Catalysed by thymidine phosphorylase: 105489744.
- dTDP => dTMP. dTDP + H2O <=> dTMP + Orthophosphate (R02092, EC 3.6.1.5). Catalysed by apyrase: ENTPD8, ENTPD3.
- dTTP => dTDP. dTTP + H2O <=> dTDP + Orthophosphate (R02095, EC 3.6.1.5). Catalysed by apyrase: ENTPD8, ENTPD3.
- dTTP => dTMP. dTTP + H2O <=> dTMP + Diphosphate (R11323, EC 3.6.1.9, 3.6.1.-). Catalysed by ectonucleotide pyrophosphatase/phosphodiesterase family member 1/3: ENPP3 (105465609), ENPP1 (105465611); putative bifunctional nucleoside triphosphate pyrophosphatase / methyltransferase: ASMTL (105478258).
- Adenosine <=> AMP. ATP + Adenosine <=> ADP + AMP (R00185, EC 2.7.1.20). Catalysed by adenosine kinase: 105466002, ADK (105466223).
- Adenosine <=> Adenine. Adenosine + Orthophosphate <=> Adenine + alpha-D-Ribose 1-phosphate (R01561, EC 2.4.2.1). Catalysed by purine-nucleoside phosphorylase: PNP; purine-nucleoside/S-methyl-5'-thioadenosine phosphorylase / adenosine deaminase: LACC1.
- Xanthine => Xanthosine 5'-phosphate. Xanthosine 5'-phosphate + Diphosphate <=> Xanthine + 5-Phospho-alpha-D-ribose 1-diphosphate (R02142, EC 2.4.2.8). Catalysed by hypoxanthine phosphoribosyltransferase: HPRT1.
- Xanthosine 5'-phosphate => Xanthosine. Xanthosine 5'-phosphate + H2O <=> Xanthosine + Orthophosphate (R02719, EC 3.1.3.5). Catalysed by 5'-nucleotidase: NT5C, NT5DC4, NT5C2, NT5C1B, NT5M, NT5C1A; 5'-nucleotidase: NT5E.
- Xanthosine <=> Xanthine. Xanthosine + Orthophosphate <=> Xanthine + alpha-D-Ribose 1-phosphate (R02297, EC 2.4.2.1). Catalysed by purine-nucleoside phosphorylase: PNP.
- ATP => ADP. ATP + H2O <=> ADP + Orthophosphate (R00086, EC 3.6.1.15, 3.6.1.5, 3.6.1.-). Catalysed by adenosinetriphosphatase: ENTPD2 (105471962); apyrase: ENTPD8, ENTPD3; nucleoside-triphosphatase: NTPCR (105464124).
- ATP => AMP. ATP + H2O <=> AMP + Diphosphate (R00087, EC 3.6.1.9). Catalysed by ectonucleotide pyrophosphatase/phosphodiesterase family member 1/3: ENPP3, ENPP1.
- GTP => GDP. GTP + H2O <=> GDP + Orthophosphate (R00335, EC 3.6.1.5). Catalysed by apyrase: ENTPD8, ENTPD3.
- GTP => GMP. GTP + H2O <=> GMP + Diphosphate (R00426, EC 3.6.1.9). Catalysed by ectonucleotide pyrophosphatase/phosphodiesterase family member 1/3: ENPP3, ENPP1.
- UTP => UDP. UTP + H2O <=> UDP + Orthophosphate (R00159, EC 3.6.1.5). Catalysed by apyrase: ENTPD8, ENTPD3.
- UTP => UMP. UTP + H2O <=> UMP + Diphosphate (R00662, EC 3.6.1.9, 3.6.1.-). Catalysed by ectonucleotide pyrophosphatase/phosphodiesterase family member 1/3: ENPP3, ENPP1; putative bifunctional nucleoside triphosphate pyrophosphatase / methyltransferase: ASMTL.
- CTP => CMP. CTP + H2O <=> CMP + Diphosphate (R00515, EC 3.6.1.9, 3.6.1.-). Catalysed by ectonucleotide pyrophosphatase/phosphodiesterase family member 1/3: ENPP3, ENPP1; putative bifunctional nucleoside triphosphate pyrophosphatase / methyltransferase: ASMTL.
- CTP => CDP. CTP + H2O <=> CDP + Orthophosphate (R00569, EC 3.6.1.5). Catalysed by apyrase: ENTPD8, ENTPD3.
- XTP => Xanthosine 5'-phosphate. XTP + H2O <=> Xanthosine 5'-phosphate + Diphosphate (R02720, EC 3.6.1.66). Catalysed by XTP/dITP diphosphohydrolase: ITPA (105481601).
- dIDP <=> dITP. ATP + dIDP <=> ADP + dITP (R03530, EC 2.7.4.6). Catalysed by nucleoside-diphosphate kinase: NME1, NME2, NME6, NME3, NME4, NME7; adenylate/nucleoside-diphosphate kinase: AK9.
- dITP => 2'-Deoxyinosine 5'-phosphate. dITP + H2O <=> 2'-Deoxyinosine 5'-phosphate + Diphosphate (R03531, EC 3.6.1.66). Catalysed by XTP/dITP diphosphohydrolase: ITPA.
- 2'-Deoxyinosine 5'-phosphate => Deoxyinosine. 2'-Deoxyinosine 5'-phosphate + H2O <=> Deoxyinosine + Orthophosphate (R12958, EC 3.1.3.5, 3.1.3.89). Catalysed by 5'-nucleotidase: NT5C, NT5DC4, NT5C2, NT5C1B, NT5M, NT5C1A; 5'-deoxynucleotidase: HDDC2; 5'-nucleotidase: NT5E.
- Deoxyinosine <=> Hypoxanthine. Deoxyinosine + Orthophosphate <=> Hypoxanthine + 2-Deoxy-D-ribose 1-phosphate (R02748, EC 2.4.2.1). Catalysed by purine-nucleoside phosphorylase: PNP.
- dIDP => 2'-Deoxyinosine 5'-phosphate. dIDP + H2O <=> 2'-Deoxyinosine 5'-phosphate + Orthophosphate (R10235, EC 3.6.1.64). Catalysed by U8 snoRNA-decapping enzyme: 105490392, NUDT16 (105490393).
- ITP => IDP. ITP + H2O <=> IDP + Orthophosphate (R00719, EC 3.6.1.5). Catalysed by apyrase: ENTPD8, ENTPD3.
- IDP <=> ITP. ATP + IDP <=> ADP + ITP (R00722, EC 2.7.4.6). Catalysed by nucleoside-diphosphate kinase: NME1, NME2, NME6, NME3, NME4, NME7; adenylate/nucleoside-diphosphate kinase: AK9.
- IDP => IMP. IDP + H2O <=> IMP + Orthophosphate (R00961, EC 3.6.1.5, 3.6.1.6, 3.6.1.64). Catalysed by apyrase: ENTPD8, ENTPD3; ectonucleoside triphosphate diphosphohydrolase 5/6: ENTPD6, ENTPD5; soluble calcium-activated nucleotidase 1: CANT1; ectonucleoside triphosphate diphosphohydrolase 4: ENTPD4; U8 snoRNA-decapping enzyme: 105490392, NUDT16.
- dAMP <=> dADP. ATP + dAMP <=> ADP + dADP (R01547, EC 2.7.4.3). Catalysed by adenylate kinase: AK1, AK8, AK7, AK5, 105484702, AK2, AK4; adenylate kinase: AK6; adenylate/nucleoside-diphosphate kinase: AK9.
- dAMP => Deoxyadenosine. dAMP + H2O <=> Deoxyadenosine + Orthophosphate (R02088, EC 3.1.3.5, 3.1.3.89). Catalysed by 5'-nucleotidase: NT5C, NT5DC4, NT5C2, NT5C1B, NT5M, NT5C1A; 5'-deoxynucleotidase: HDDC2; 5'-nucleotidase: NT5E.
- Deoxyadenosine => dAMP. ATP + Deoxyadenosine <=> ADP + dAMP (R02089, EC 2.7.1.76). Catalysed by deoxycitidine/deoxyadenosine/deoxyguanosine kinase: DCK.
- Deoxyadenosine => Deoxyinosine. Deoxyadenosine + H2O <=> Deoxyinosine + Ammonia (R02556, EC 3.5.4.4). Catalysed by adenosine deaminase: ADA; adenosine deaminase CECR1: ADA2.
- Deoxyadenosine <=> Adenine. Deoxyadenosine + Orthophosphate <=> Adenine + 2-Deoxy-D-ribose 1-phosphate (R02557, EC 2.4.2.1). Catalysed by purine-nucleoside phosphorylase: PNP.

Modules complete in this genome
- Adenine ribonucleotide biosynthesis, IMP => ADP,ATP (M00049)
- Guanine ribonucleotide biosynthesis, IMP => GDP,GTP (M00050)
- Pyrimidine ribonucleotide biosynthesis, UMP => UDP/UTP,CDP/CTP (M00052)
- Deoxyribonucleotide biosynthesis, ADP/GDP/CDP/UDP => dATP/dGTP/dCTP/dUTP (M00053)
- Pyrimidine deoxyribonucleotide biosynthesis, UDP => dTTP (M00938)
- Guanine ribonucleotide degradation, GMP => Urate (M00959)
- Adenine ribonucleotide degradation, AMP => Urate (M00958)
